iMF721_SMBL3FBC2 (mdziurzynski/tac125-metabolic-model): genome-scale metabolic model of an organism or community that the file does not name
File iMF721_SMBL3FBC2.xml in the GitHub repository mdziurzynski/tac125-metabolic-model.
Model "Seed6666666_23851_55302" (iMF721 4 April 2014) generated with CBMPy (0.7.25.689) on Mon, 27 Jul 2020 19:53:55.

The model has 1270 reactions, 1136 metabolites and 721 genes. Metabolites by compartment: cytosol 1036, extracellular 100.
The model file names no subsystems; reactions are grouped by the subsystem or pathway that their identifiers have in BiGG, VMH, KEGG or MetaCyc, so a group may be only a fragment of its pathway.

Subsystems (reactions, genes):
- Reactions with no subsystem: 340, 165
- Exchange and demand reactions: 115, 0
- Transport: 91, 77
- Purine metabolism: 65, 45
- Pyrimidine metabolism: 50, 40
- Fatty acid biosynthesis: 33, 21
- Porphyrin and chlorophyll metabolism: 29, 24
- Glycine, serine and threonine metabolism: 28, 32
- Arginine and proline metabolism: 28, 28
- Valine, leucine and isoleucine degradation: 22, 22
- Aminoacyl-tRNA biosynthesis: 20, 20
- Alanine, aspartate and glutamate metabolism: 19, 23
- Cysteine and methionine metabolism: 19, 19
- Glycolysis / Gluconeogenesis: 19, 24
- Phenylalanine, tyrosine and tryptophan biosynthesis: 18, 16
- Fatty acid elongation: 18, 12
- Lipopolysaccharide biosynthesis: 16, 15
- Nicotinate and nicotinamide metabolism: 16, 14
- Folate biosynthesis: 15, 14
- Histidine metabolism: 15, 13
- Pentose phosphate pathway: 15, 14
- Ubiquinone and other terpenoid-quinone biosynthesis: 14, 12
- Amino sugar and nucleotide sugar metabolism: 14, 12
- Glyoxylate and dicarboxylate metabolism: 13, 11
- Citrate cycle (TCA cycle): 12, 11
- Terpenoid backbone biosynthesis: 12, 8
- Pantothenate and CoA biosynthesis: 12, 12
- Valine, leucine and isoleucine biosynthesis: 11, 9
- Glutathione metabolism: 10, 18
- Glycerophospholipid metabolism: 10, 10
- One carbon pool by folate: 10, 8
- Lysine biosynthesis: 9, 11
- Riboflavin metabolism: 9, 9
- Vitamin B6 metabolism: 9, 9
- Pyruvate metabolism: 9, 12
- Propanoate metabolism: 8, 9
- Glycerolipid metabolism: 8, 9
- Phenylalanine metabolism: 7, 10
- Peptidoglycan biosynthesis: 7, 6
- Thiamine metabolism: 6, 4
- Fatty Acid Degradation: 5, 13
- Biotin metabolism: 5, 5
- Fructose and mannose metabolism: 4, 6
- beta-Alanine metabolism: 4, 3
- Tyrosine metabolism: 4, 4
- Lysine degradation: 3, 7
- Streptomycin biosynthesis: 3, 4
- Sulfur metabolism: 3, 4
- Nitrogen metabolism: 3, 2
- Synthesis and degradation of ketone bodies: 3, 6
- D-Glutamine and D-glutamate metabolism: 3, 3
- Galactose metabolism: 3, 3
- Carbon fixation in photosynthetic organisms: 2, 5
- long-chain fatty acid activation: 2, 4
- Inositol phosphate metabolism: 2, 2
- aerobic respiration I (cytochrome c): 2, 5
- glycerol-3-phosphate to cytochrome bo oxidase electron transfer: 2, 1
- Methane metabolism: 2, 7
- Cyanoamino acid metabolism: 2, 2
- Pentose and glucuronate interconversions: 2, 2
- superpathway of chorismate metabolism: 2, 3
- D-Alanine metabolism: 2, 2
- Starch and sucrose metabolism: 2, 3
- Taurine and hypotaurine metabolism: 2, 2
- Biosynthesis of siderophore group nonribosomal peptides: 2, 2
- ATP biosynthesis: 1, 9
- pentose phosphate pathway (oxidative branch) I: 1, 1
- superoxide radicals degradation: 1, 1
- Aminobenzoate degradation: 1, 3
- Tropane, piperidine and pyridine alkaloid biosynthesis: 1, 0
- L-lysine biosynthesis I: 1, 2
- superpathway of histidine, purine, and pyrimidine biosynthesis: 1, 1
- Lipid A-core biosynthesis (E. coli K-12): 1, 1
- Benzoate degradation: 1, 1
- aminopropanol phosphate biosynthesis II: 1, 0
- rubber biosynthesis: 1, 1
- glycerol degradation I: 1, 1
- ophiobolin F biosynthesis: 1, 2
- L-valine degradation I: 1, 1
- superpathway of (Kdo)2-lipid A biosynthesis: 1, 1
- Carbon fixation pathways in prokaryotes: 1, 4
- pyruvate fermentation to hexanol (engineered): 1, 6
- (aminomethyl)phosphonate degradation: 1, 1
- superpathway of phospholipid biosynthesis I (bacteria): 1, 3
- pyruvate fermentation to propanoate I: 1, 1

Biomass reaction Biomass assembly reaction: 0.05 5-Methyltetrahydrofolate [cytosol] + 5e-05 Acetyl-CoA [cytosol] + 0.001 AMP [cytosol] + 5e-06 CoA [cytosol] + 5e-06 FAD [cytosol] + 0.00215 NAD [cytosol] + 5e-06 NADH [cytosol] + 0.00013 NADP [cytosol] + 0.0004 NADPH [cytosol] + 0.035 Putrescine [cytosol] + 0.007 Spermidine [cytosol] + 3e-06 Succinyl-CoA [cytosol] + 0.003 UDP-glucose [cytosol] + 0.47 Glycogen [cytosol] + 0.0114 Lipooligosaccharide [cytosol] + 0.001608 DNA [cytosol] + 0.0277812 generic peptidoglycan (mass) [extracellular] + 0.069 Phosphatidylethanolamine [cytosol] + 0.0200076 Phosphatidylglycerol [cytosol] + 0.002818 RNA transcription [cytosol] + 0.000487 Protein [cytosol] + 6.9e-05 1,2-diacyl-sn-glycerol 3-phosphate [cytosol] + 0.010152 Glycerophosphoethanolamine [cytosol] + 40 ATP [cytosol] + 40 H2O [cytosol] => 40 ADP [cytosol] + 40 Phosphate [cytosol] + 40 H+ [cytosol] + Biomass [cytosol]